One subsystem of Model Exported from COBRA Toolbox (emilpaulitz/PCM), a genome-scale metabolic model of an organism or community that the file does not name: 5926 reactions and 125 genes (part 189 of 223).

reaction | equation | compartment | EC | gene rule | PMID
photosystem II | 2 H2O, water [chloroplast] + 4 H+, proton [chloroplast] + 4 Photon [chloroplast] + 2 Plastoquinone-9 [chloroplast] + 0.00847227 prot_G00024 [chloroplast] + 0.00585607 prot_G00137 [chloroplast] + 0.00852701 prot_G00232 [chloroplast] + 0.0043989 prot_G00284 [chloroplast] + 0.00411388 prot_G00503 [chloroplast] + 0.00354605 prot_G00579 [chloroplast] + 0.0105973 prot_G00800 [chloroplast] + 0.00334461 prot_G00816 [chloroplast] + 0.00747528 prot_G01199 [chloroplast] + 0.0118793 prot_G01589 [chloroplast] + 0.0170967 prot_G01601 [chloroplast] + 0.0033811 prot_G01636 [chloroplast] + 0.014829 prot_G01779 [chloroplast] + 0.0144323 prot_P56761 [chloroplast] + 0.00342562 prot_P56779 [chloroplast] + 0.00150243 prot_P56781 [chloroplast] + 0.0025454 prot_P56782 [chloroplast] + 0.00239724 prot_P56790 [chloroplast] + 0.00163125 prot_P60129 [chloroplast] + 0.00139477 prot_P61839 [chloroplast] + 0.00161446 prot_P62095 [chloroplast] + 0.00152104 prot_P62100 [chloroplast] + 0.00138054 prot_P62109 [chloroplast] + 0.00172321 prot_P62113 [chloroplast] => O2, oxygen [chloroplast] + 4 H+, proton [thylakoidLumen] + 2 Plastoquinol-9 [chloroplast] | several | 1.10.3.9 | ATTanz_1_CG10300 and ATTanz_1_CG10430 and ATTanz_1_CG11030 and ATTanz_1_CG11040 and ATTanz_1_1G15490 and ATTanz_1_1G42390 and ATTanz_1_1G59910 and ATTanz_1_1G70640 and ATTanz_1_2G14190 and ATTanz_1_2G29960 and ATTanz_1_3G30260 and ATTanz_1_3G46540 and ATTanz_1_4G14150 and AtCg00070 and AtCg00080 and AtCg00220 and AtCg00270 and AtCg00300 and AtCg00550 and AtCg00560 and AtCg00570 and AtCg00580 and AtCg00690 and AtCg00700 | -
photosystem II | 2 H2O, water [chloroplast] + 4 H+, proton [chloroplast] + 4 Photon [chloroplast] + 2 Plastoquinone-9 [chloroplast] + 0.00847227 prot_G00024 [chloroplast] + 0.00585607 prot_G00137 [chloroplast] + 0.00852701 prot_G00232 [chloroplast] + 0.0043989 prot_G00284 [chloroplast] + 0.00411388 prot_G00503 [chloroplast] + 0.00354605 prot_G00579 [chloroplast] + 0.0105973 prot_G00800 [chloroplast] + 0.00334461 prot_G00816 [chloroplast] + 0.00747528 prot_G01199 [chloroplast] + 0.0170967 prot_G01601 [chloroplast] + 0.0033811 prot_G01636 [chloroplast] + 0.0266649 prot_G01698 [chloroplast] + 0.0118793 prot_G01706 [chloroplast] + 0.0144323 prot_P56761 [chloroplast] + 0.00342562 prot_P56779 [chloroplast] + 0.00150243 prot_P56781 [chloroplast] + 0.0025454 prot_P56782 [chloroplast] + 0.00239724 prot_P56790 [chloroplast] + 0.00163125 prot_P60129 [chloroplast] + 0.00139477 prot_P61839 [chloroplast] + 0.00161446 prot_P62095 [chloroplast] + 0.00152104 prot_P62100 [chloroplast] + 0.00138054 prot_P62109 [chloroplast] + 0.00172321 prot_P62113 [chloroplast] => O2, oxygen [chloroplast] + 4 H+, proton [thylakoidLumen] + 2 Plastoquinol-9 [chloroplast] | several | 1.10.3.9 | ATTanz_1_CG10190 and ATTanz_1_CG10540 and ATTanz_1_CG11030 and ATTanz_1_CG11040 and ATTanz_1_1G15490 and ATTanz_1_1G42390 and ATTanz_1_1G59910 and ATTanz_1_1G70640 and ATTanz_1_2G14190 and ATTanz_1_2G29960 and ATTanz_1_3G30260 and ATTanz_1_3G46540 and ATTanz_1_4G14150 and AtCg00070 and AtCg00080 and AtCg00220 and AtCg00270 and AtCg00300 and AtCg00550 and AtCg00560 and AtCg00570 and AtCg00580 and AtCg00690 and AtCg00700 | -
photosystem II | 2 H2O, water [chloroplast] + 4 H+, proton [chloroplast] + 4 Photon [chloroplast] + 2 Plastoquinone-9 [chloroplast] + 0.00847227 prot_G00024 [chloroplast] + 0.00585607 prot_G00137 [chloroplast] + 0.00852701 prot_G00232 [chloroplast] + 0.0043989 prot_G00284 [chloroplast] + 0.00411388 prot_G00503 [chloroplast] + 0.00354605 prot_G00579 [chloroplast] + 0.00334461 prot_G00816 [chloroplast] + 0.00721216 prot_G01079 [chloroplast] + 0.0106338 prot_G01365 [chloroplast] + 0.0170967 prot_G01673 [chloroplast] + 0.0266649 prot_G01696 [chloroplast] + 0.0033811 prot_G01722 [chloroplast] + 0.0118793 prot_G01726 [chloroplast] + 0.0144323 prot_P56761 [chloroplast] + 0.00342562 prot_P56779 [chloroplast] + 0.00150243 prot_P56781 [chloroplast] + 0.0025454 prot_P56782 [chloroplast] + 0.00239724 prot_P56790 [chloroplast] + 0.00163125 prot_P60129 [chloroplast] + 0.00139477 prot_P61839 [chloroplast] + 0.00161446 prot_P62095 [chloroplast] + 0.00152104 prot_P62100 [chloroplast] + 0.00138054 prot_P62109 [chloroplast] + 0.00172321 prot_P62113 [chloroplast] => O2, oxygen [chloroplast] + 4 H+, proton [thylakoidLumen] + 2 Plastoquinol-9 [chloroplast] | several | 1.10.3.9 | ATTanz_1_CG10040 and ATTanz_1_CG10590 and ATTanz_1_CG11250 and ATTanz_1_CG11460 and ATTanz_1_1G15490 and ATTanz_1_1G42390 and ATTanz_1_1G59910 and ATTanz_1_1G70640 and ATTanz_1_2G14190 and ATTanz_1_2G29960 and ATTanz_1_3G30260 and ATTanz_1_4G28350 and ATTanz_1_5G66040 and AtCg00070 and AtCg00080 and AtCg00220 and AtCg00270 and AtCg00300 and AtCg00550 and AtCg00560 and AtCg00570 and AtCg00580 and AtCg00690 and AtCg00700 | -
photosystem II | 2 H2O, water [chloroplast] + 4 H+, proton [chloroplast] + 4 Photon [chloroplast] + 2 Plastoquinone-9 [chloroplast] + 0.00847227 prot_G00024 [chloroplast] + 0.00585607 prot_G00137 [chloroplast] + 0.00852701 prot_G00232 [chloroplast] + 0.0043989 prot_G00284 [chloroplast] + 0.00411388 prot_G00503 [chloroplast] + 0.00354605 prot_G00579 [chloroplast] + 0.0105973 prot_G00800 [chloroplast] + 0.00334461 prot_G00816 [chloroplast] + 0.00747528 prot_G01199 [chloroplast] + 0.0118793 prot_G01575 [chloroplast] + 0.0266649 prot_G01619 [chloroplast] + 0.0033811 prot_G01636 [chloroplast] + 0.0170967 prot_G01717 [chloroplast] + 0.0144323 prot_P56761 [chloroplast] + 0.00342562 prot_P56779 [chloroplast] + 0.00150243 prot_P56781 [chloroplast] + 0.0025454 prot_P56782 [chloroplast] + 0.00239724 prot_P56790 [chloroplast] + 0.00163125 prot_P60129 [chloroplast] + 0.00139477 prot_P61839 [chloroplast] + 0.00161446 prot_P62095 [chloroplast] + 0.00152104 prot_P62100 [chloroplast] + 0.00138054 prot_P62109 [chloroplast] + 0.00172321 prot_P62113 [chloroplast] => O2, oxygen [chloroplast] + 4 H+, proton [thylakoidLumen] + 2 Plastoquinol-9 [chloroplast] | several | 1.10.3.9 | ATTanz_1_CG10110 and ATTanz_1_CG10500 and ATTanz_1_CG11040 and ATTanz_1_CG11150 and ATTanz_1_1G15490 and ATTanz_1_1G42390 and ATTanz_1_1G59910 and ATTanz_1_1G70640 and ATTanz_1_2G14190 and ATTanz_1_2G29960 and ATTanz_1_3G30260 and ATTanz_1_3G46540 and ATTanz_1_4G14150 and AtCg00070 and AtCg00080 and AtCg00220 and AtCg00270 and AtCg00300 and AtCg00550 and AtCg00560 and AtCg00570 and AtCg00580 and AtCg00690 and AtCg00700 | -
photosystem II | 2 H2O, water [chloroplast] + 4 H+, proton [chloroplast] + 4 Photon [chloroplast] + 2 Plastoquinone-9 [chloroplast] + 0.00847227 prot_G00024 [chloroplast] + 0.00585607 prot_G00137 [chloroplast] + 0.00852701 prot_G00232 [chloroplast] + 0.0043989 prot_G00284 [chloroplast] + 0.00411388 prot_G00503 [chloroplast] + 0.00354605 prot_G00579 [chloroplast] + 0.0105973 prot_G00800 [chloroplast] + 0.00334461 prot_G00816 [chloroplast] + 0.00747528 prot_G01199 [chloroplast] + 0.0118793 prot_G01575 [chloroplast] + 0.0170967 prot_G01601 [chloroplast] + 0.0266649 prot_G01619 [chloroplast] + 0.0033811 prot_G01740 [chloroplast] + 0.0144323 prot_P56761 [chloroplast] + 0.00342562 prot_P56779 [chloroplast] + 0.00150243 prot_P56781 [chloroplast] + 0.0025454 prot_P56782 [chloroplast] + 0.00239724 prot_P56790 [chloroplast] + 0.00163125 prot_P60129 [chloroplast] + 0.00139477 prot_P61839 [chloroplast] + 0.00161446 prot_P62095 [chloroplast] + 0.00152104 prot_P62100 [chloroplast] + 0.00138054 prot_P62109 [chloroplast] + 0.00172321 prot_P62113 [chloroplast] => O2, oxygen [chloroplast] + 4 H+, proton [thylakoidLumen] + 2 Plastoquinol-9 [chloroplast] | several | 1.10.3.9 | ATTanz_1_CG10110 and ATTanz_1_CG10500 and ATTanz_1_CG11030 and ATTanz_1_CG11160 and ATTanz_1_1G15490 and ATTanz_1_1G42390 and ATTanz_1_1G59910 and ATTanz_1_1G70640 and ATTanz_1_2G14190 and ATTanz_1_2G29960 and ATTanz_1_3G30260 and ATTanz_1_3G46540 and ATTanz_1_4G14150 and AtCg00070 and AtCg00080 and AtCg00220 and AtCg00270 and AtCg00300 and AtCg00550 and AtCg00560 and AtCg00570 and AtCg00580 and AtCg00690 and AtCg00700 | -
photosystem II | 2 H2O, water [chloroplast] + 4 H+, proton [chloroplast] + 4 Photon [chloroplast] + 2 Plastoquinone-9 [chloroplast] + 0.00847227 prot_G00024 [chloroplast] + 0.00585607 prot_G00137 [chloroplast] + 0.00852701 prot_G00232 [chloroplast] + 0.0043989 prot_G00284 [chloroplast] + 0.00411388 prot_G00503 [chloroplast] + 0.00354605 prot_G00579 [chloroplast] + 0.0105973 prot_G00800 [chloroplast] + 0.00334461 prot_G00816 [chloroplast] + 0.00747528 prot_G01199 [chloroplast] + 0.0033811 prot_G01568 [chloroplast] + 0.0118793 prot_G01575 [chloroplast] + 0.0266649 prot_G01619 [chloroplast] + 0.0170967 prot_G01673 [chloroplast] + 0.0144323 prot_P56761 [chloroplast] + 0.00342562 prot_P56779 [chloroplast] + 0.00150243 prot_P56781 [chloroplast] + 0.0025454 prot_P56782 [chloroplast] + 0.00239724 prot_P56790 [chloroplast] + 0.00163125 prot_P60129 [chloroplast] + 0.00139477 prot_P61839 [chloroplast] + 0.00161446 prot_P62095 [chloroplast] + 0.00152104 prot_P62100 [chloroplast] + 0.00138054 prot_P62109 [chloroplast] + 0.00172321 prot_P62113 [chloroplast] => O2, oxygen [chloroplast] + 4 H+, proton [thylakoidLumen] + 2 Plastoquinol-9 [chloroplast] | several | 1.10.3.9 | ATTanz_1_CG10110 and ATTanz_1_CG10500 and ATTanz_1_CG10940 and ATTanz_1_CG11250 and ATTanz_1_1G15490 and ATTanz_1_1G42390 and ATTanz_1_1G59910 and ATTanz_1_1G70640 and ATTanz_1_2G14190 and ATTanz_1_2G29960 and ATTanz_1_3G30260 and ATTanz_1_3G46540 and ATTanz_1_4G14150 and AtCg00070 and AtCg00080 and AtCg00220 and AtCg00270 and AtCg00300 and AtCg00550 and AtCg00560 and AtCg00570 and AtCg00580 and AtCg00690 and AtCg00700 | -
photosystem II | 2 H2O, water [chloroplast] + 4 H+, proton [chloroplast] + 4 Photon [chloroplast] + 2 Plastoquinone-9 [chloroplast] + 0.00847227 prot_G00024 [chloroplast] + 0.00585607 prot_G00137 [chloroplast] + 0.00852701 prot_G00232 [chloroplast] + 0.0043989 prot_G00284 [chloroplast] + 0.00411388 prot_G00503 [chloroplast] + 0.00354605 prot_G00579 [chloroplast] + 0.0105973 prot_G00800 [chloroplast] + 0.00334461 prot_G00816 [chloroplast] + 0.00747528 prot_G01199 [chloroplast] + 0.0118793 prot_G01575 [chloroplast] + 0.0266649 prot_G01619 [chloroplast] + 0.0170967 prot_G01639 [chloroplast] + 0.0033811 prot_G01664 [chloroplast] + 0.0144323 prot_P56761 [chloroplast] + 0.00342562 prot_P56779 [chloroplast] + 0.00150243 prot_P56781 [chloroplast] + 0.0025454 prot_P56782 [chloroplast] + 0.00239724 prot_P56790 [chloroplast] + 0.00163125 prot_P60129 [chloroplast] + 0.00139477 prot_P61839 [chloroplast] + 0.00161446 prot_P62095 [chloroplast] + 0.00152104 prot_P62100 [chloroplast] + 0.00138054 prot_P62109 [chloroplast] + 0.00172321 prot_P62113 [chloroplast] => O2, oxygen [chloroplast] + 4 H+, proton [thylakoidLumen] + 2 Plastoquinol-9 [chloroplast] | several | 1.10.3.9 | ATTanz_1_CG10110 and ATTanz_1_CG10500 and ATTanz_1_CG10930 and ATTanz_1_CG11260 and ATTanz_1_1G15490 and ATTanz_1_1G42390 and ATTanz_1_1G59910 and ATTanz_1_1G70640 and ATTanz_1_2G14190 and ATTanz_1_2G29960 and ATTanz_1_3G30260 and ATTanz_1_3G46540 and ATTanz_1_4G14150 and AtCg00070 and AtCg00080 and AtCg00220 and AtCg00270 and AtCg00300 and AtCg00550 and AtCg00560 and AtCg00570 and AtCg00580 and AtCg00690 and AtCg00700 | -
photosystem II | 2 H2O, water [chloroplast] + 4 H+, proton [chloroplast] + 4 Photon [chloroplast] + 2 Plastoquinone-9 [chloroplast] + 0.00847227 prot_G00024 [chloroplast] + 0.00585607 prot_G00137 [chloroplast] + 0.00852701 prot_G00232 [chloroplast] + 0.0043989 prot_G00284 [chloroplast] + 0.00411388 prot_G00503 [chloroplast] + 0.00354605 prot_G00579 [chloroplast] + 0.0105973 prot_G00800 [chloroplast] + 0.00334461 prot_G00816 [chloroplast] + 0.00747528 prot_G01199 [chloroplast] + 0.0118793 prot_G01575 [chloroplast] + 0.0162694 prot_G01576 [chloroplast] + 0.0266649 prot_G01619 [chloroplast] + 0.0033811 prot_G01722 [chloroplast] + 0.0144323 prot_P56761 [chloroplast] + 0.00342562 prot_P56779 [chloroplast] + 0.00150243 prot_P56781 [chloroplast] + 0.0025454 prot_P56782 [chloroplast] + 0.00239724 prot_P56790 [chloroplast] + 0.00163125 prot_P60129 [chloroplast] + 0.00139477 prot_P61839 [chloroplast] + 0.00161446 prot_P62095 [chloroplast] + 0.00152104 prot_P62100 [chloroplast] + 0.00138054 prot_P62109 [chloroplast] + 0.00172321 prot_P62113 [chloroplast] => O2, oxygen [chloroplast] + 4 H+, proton [thylakoidLumen] + 2 Plastoquinol-9 [chloroplast] | several | 1.10.3.9 | ATTanz_1_CG10110 and ATTanz_1_CG10500 and ATTanz_1_CG10730 and ATTanz_1_CG11460 and ATTanz_1_1G15490 and ATTanz_1_1G42390 and ATTanz_1_1G59910 and ATTanz_1_1G70640 and ATTanz_1_2G14190 and ATTanz_1_2G29960 and ATTanz_1_3G30260 and ATTanz_1_3G46540 and ATTanz_1_4G14150 and AtCg00070 and AtCg00080 and AtCg00220 and AtCg00270 and AtCg00300 and AtCg00550 and AtCg00560 and AtCg00570 and AtCg00580 and AtCg00690 and AtCg00700 | -
photosystem II | 2 H2O, water [chloroplast] + 4 H+, proton [chloroplast] + 4 Photon [chloroplast] + 2 Plastoquinone-9 [chloroplast] + 0.00847227 prot_G00024 [chloroplast] + 0.00585607 prot_G00137 [chloroplast] + 0.00852701 prot_G00232 [chloroplast] + 0.0043989 prot_G00284 [chloroplast] + 0.00411388 prot_G00503 [chloroplast] + 0.00354605 prot_G00579 [chloroplast] + 0.0105973 prot_G00800 [chloroplast] + 0.00334461 prot_G00816 [chloroplast] + 0.00747528 prot_G01199 [chloroplast] + 0.0162694 prot_G01576 [chloroplast] + 0.0106965 prot_G01588 [chloroplast] + 0.0266649 prot_G01698 [chloroplast] + 0.0033811 prot_G01740 [chloroplast] + 0.0144323 prot_P56761 [chloroplast] + 0.00342562 prot_P56779 [chloroplast] + 0.00150243 prot_P56781 [chloroplast] + 0.0025454 prot_P56782 [chloroplast] + 0.00239724 prot_P56790 [chloroplast] + 0.00163125 prot_P60129 [chloroplast] + 0.00139477 prot_P61839 [chloroplast] + 0.00161446 prot_P62095 [chloroplast] + 0.00152104 prot_P62100 [chloroplast] + 0.00138054 prot_P62109 [chloroplast] + 0.00172321 prot_P62113 [chloroplast] => O2, oxygen [chloroplast] + 4 H+, proton [thylakoidLumen] + 2 Plastoquinol-9 [chloroplast] | several | 1.10.3.9 | ATTanz_1_CG10360 and ATTanz_1_CG10540 and ATTanz_1_CG10730 and ATTanz_1_CG11160 and ATTanz_1_1G15490 and ATTanz_1_1G42390 and ATTanz_1_1G59910 and ATTanz_1_1G70640 and ATTanz_1_2G14190 and ATTanz_1_2G29960 and ATTanz_1_3G30260 and ATTanz_1_3G46540 and ATTanz_1_4G14150 and AtCg00070 and AtCg00080 and AtCg00220 and AtCg00270 and AtCg00300 and AtCg00550 and AtCg00560 and AtCg00570 and AtCg00580 and AtCg00690 and AtCg00700 | -
photosystem II | 2 H2O, water [chloroplast] + 4 H+, proton [chloroplast] + 4 Photon [chloroplast] + 2 Plastoquinone-9 [chloroplast] + 0.00847227 prot_G00024 [chloroplast] + 0.00585607 prot_G00137 [chloroplast] + 0.00852701 prot_G00232 [chloroplast] + 0.0043989 prot_G00284 [chloroplast] + 0.00411388 prot_G00503 [chloroplast] + 0.00354605 prot_G00579 [chloroplast] + 0.0105973 prot_G00800 [chloroplast] + 0.00334461 prot_G00816 [chloroplast] + 0.00747528 prot_G01199 [chloroplast] + 0.0162694 prot_G01576 [chloroplast] + 0.0118793 prot_G01589 [chloroplast] + 0.0266649 prot_G01619 [chloroplast] + 0.0033811 prot_G01664 [chloroplast] + 0.0144323 prot_P56761 [chloroplast] + 0.00342562 prot_P56779 [chloroplast] + 0.00150243 prot_P56781 [chloroplast] + 0.0025454 prot_P56782 [chloroplast] + 0.00239724 prot_P56790 [chloroplast] + 0.00163125 prot_P60129 [chloroplast] + 0.00139477 prot_P61839 [chloroplast] + 0.00161446 prot_P62095 [chloroplast] + 0.00152104 prot_P62100 [chloroplast] + 0.00138054 prot_P62109 [chloroplast] + 0.00172321 prot_P62113 [chloroplast] => O2, oxygen [chloroplast] + 4 H+, proton [thylakoidLumen] + 2 Plastoquinol-9 [chloroplast] | several | 1.10.3.9 | ATTanz_1_CG10300 and ATTanz_1_CG10500 and ATTanz_1_CG10730 and ATTanz_1_CG11260 and ATTanz_1_1G15490 and ATTanz_1_1G42390 and ATTanz_1_1G59910 and ATTanz_1_1G70640 and ATTanz_1_2G14190 and ATTanz_1_2G29960 and ATTanz_1_3G30260 and ATTanz_1_3G46540 and ATTanz_1_4G14150 and AtCg00070 and AtCg00080 and AtCg00220 and AtCg00270 and AtCg00300 and AtCg00550 and AtCg00560 and AtCg00570 and AtCg00580 and AtCg00690 and AtCg00700 | -
photosystem II | 2 H2O, water [chloroplast] + 4 H+, proton [chloroplast] + 4 Photon [chloroplast] + 2 Plastoquinone-9 [chloroplast] + 0.00847227 prot_G00024 [chloroplast] + 0.00585607 prot_G00137 [chloroplast] + 0.00852701 prot_G00232 [chloroplast] + 0.0043989 prot_G00284 [chloroplast] + 0.00411388 prot_G00503 [chloroplast] + 0.00354605 prot_G00579 [chloroplast] + 0.0105973 prot_G00800 [chloroplast] + 0.00334461 prot_G00816 [chloroplast] + 0.00747528 prot_G01199 [chloroplast] + 0.0033811 prot_G01568 [chloroplast] + 0.0118793 prot_G01575 [chloroplast] + 0.0266649 prot_G01696 [chloroplast] + 0.0170967 prot_G01717 [chloroplast] + 0.0144323 prot_P56761 [chloroplast] + 0.00342562 prot_P56779 [chloroplast] + 0.00150243 prot_P56781 [chloroplast] + 0.0025454 prot_P56782 [chloroplast] + 0.00239724 prot_P56790 [chloroplast] + 0.00163125 prot_P60129 [chloroplast] + 0.00139477 prot_P61839 [chloroplast] + 0.00161446 prot_P62095 [chloroplast] + 0.00152104 prot_P62100 [chloroplast] + 0.00138054 prot_P62109 [chloroplast] + 0.00172321 prot_P62113 [chloroplast] => O2, oxygen [chloroplast] + 4 H+, proton [thylakoidLumen] + 2 Plastoquinol-9 [chloroplast] | several | 1.10.3.9 | ATTanz_1_CG10110 and ATTanz_1_CG10590 and ATTanz_1_CG10940 and ATTanz_1_CG11150 and ATTanz_1_1G15490 and ATTanz_1_1G42390 and ATTanz_1_1G59910 and ATTanz_1_1G70640 and ATTanz_1_2G14190 and ATTanz_1_2G29960 and ATTanz_1_3G30260 and ATTanz_1_3G46540 and ATTanz_1_4G14150 and AtCg00070 and AtCg00080 and AtCg00220 and AtCg00270 and AtCg00300 and AtCg00550 and AtCg00560 and AtCg00570 and AtCg00580 and AtCg00690 and AtCg00700 | -
photosystem II | 2 H2O, water [chloroplast] + 4 H+, proton [chloroplast] + 4 Photon [chloroplast] + 2 Plastoquinone-9 [chloroplast] + 0.00847227 prot_G00024 [chloroplast] + 0.00585607 prot_G00137 [chloroplast] + 0.00852701 prot_G00232 [chloroplast] + 0.0043989 prot_G00284 [chloroplast] + 0.00411388 prot_G00503 [chloroplast] + 0.00354605 prot_G00579 [chloroplast] + 0.0105973 prot_G00800 [chloroplast] + 0.00334461 prot_G00816 [chloroplast] + 0.00747528 prot_G01199 [chloroplast] + 0.0118793 prot_G01575 [chloroplast] + 0.0170967 prot_G01639 [chloroplast] + 0.0266649 prot_G01696 [chloroplast] + 0.0033811 prot_G01740 [chloroplast] + 0.0144323 prot_P56761 [chloroplast] + 0.00342562 prot_P56779 [chloroplast] + 0.00150243 prot_P56781 [chloroplast] + 0.0025454 prot_P56782 [chloroplast] + 0.00239724 prot_P56790 [chloroplast] + 0.00163125 prot_P60129 [chloroplast] + 0.00139477 prot_P61839 [chloroplast] + 0.00161446 prot_P62095 [chloroplast] + 0.00152104 prot_P62100 [chloroplast] + 0.00138054 prot_P62109 [chloroplast] + 0.00172321 prot_P62113 [chloroplast] => O2, oxygen [chloroplast] + 4 H+, proton [thylakoidLumen] + 2 Plastoquinol-9 [chloroplast] | several | 1.10.3.9 | ATTanz_1_CG10110 and ATTanz_1_CG10590 and ATTanz_1_CG10930 and ATTanz_1_CG11160 and ATTanz_1_1G15490 and ATTanz_1_1G42390 and ATTanz_1_1G59910 and ATTanz_1_1G70640 and ATTanz_1_2G14190 and ATTanz_1_2G29960 and ATTanz_1_3G30260 and ATTanz_1_3G46540 and ATTanz_1_4G14150 and AtCg00070 and AtCg00080 and AtCg00220 and AtCg00270 and AtCg00300 and AtCg00550 and AtCg00560 and AtCg00570 and AtCg00580 and AtCg00690 and AtCg00700 | -
photosystem II | 2 H2O, water [chloroplast] + 4 H+, proton [chloroplast] + 4 Photon [chloroplast] + 2 Plastoquinone-9 [chloroplast] + 0.00847227 prot_G00024 [chloroplast] + 0.00585607 prot_G00137 [chloroplast] + 0.00852701 prot_G00232 [chloroplast] + 0.0043989 prot_G00284 [chloroplast] + 0.00411388 prot_G00503 [chloroplast] + 0.00354605 prot_G00579 [chloroplast] + 0.0105973 prot_G00800 [chloroplast] + 0.00334461 prot_G00816 [chloroplast] + 0.00747528 prot_G01199 [chloroplast] + 0.0118793 prot_G01575 [chloroplast] + 0.0162694 prot_G01576 [chloroplast] + 0.0266649 prot_G01696 [chloroplast] + 0.0033811 prot_G01765 [chloroplast] + 0.0144323 prot_P56761 [chloroplast] + 0.00342562 prot_P56779 [chloroplast] + 0.00150243 prot_P56781 [chloroplast] + 0.0025454 prot_P56782 [chloroplast] + 0.00239724 prot_P56790 [chloroplast] + 0.00163125 prot_P60129 [chloroplast] + 0.00139477 prot_P61839 [chloroplast] + 0.00161446 prot_P62095 [chloroplast] + 0.00152104 prot_P62100 [chloroplast] + 0.00138054 prot_P62109 [chloroplast] + 0.00172321 prot_P62113 [chloroplast] => O2, oxygen [chloroplast] + 4 H+, proton [thylakoidLumen] + 2 Plastoquinol-9 [chloroplast] | several | 1.10.3.9 | ATTanz_1_CG10110 and ATTanz_1_CG10590 and ATTanz_1_CG10730 and ATTanz_1_CG11360 and ATTanz_1_1G15490 and ATTanz_1_1G42390 and ATTanz_1_1G59910 and ATTanz_1_1G70640 and ATTanz_1_2G14190 and ATTanz_1_2G29960 and ATTanz_1_3G30260 and ATTanz_1_3G46540 and ATTanz_1_4G14150 and AtCg00070 and AtCg00080 and AtCg00220 and AtCg00270 and AtCg00300 and AtCg00550 and AtCg00560 and AtCg00570 and AtCg00580 and AtCg00690 and AtCg00700 | -
photosystem II | 2 H2O, water [chloroplast] + 4 H+, proton [chloroplast] + 4 Photon [chloroplast] + 2 Plastoquinone-9 [chloroplast] + 0.00847227 prot_G00024 [chloroplast] + 0.00585607 prot_G00137 [chloroplast] + 0.00852701 prot_G00232 [chloroplast] + 0.0043989 prot_G00284 [chloroplast] + 0.00411388 prot_G00503 [chloroplast] + 0.00354605 prot_G00579 [chloroplast] + 0.00334461 prot_G00816 [chloroplast] + 0.00721216 prot_G01079 [chloroplast] + 0.0106338 prot_G01365 [chloroplast] + 0.0118793 prot_G01589 [chloroplast] + 0.0033811 prot_G01636 [chloroplast] + 0.0266649 prot_G01698 [chloroplast] + 0.0170967 prot_G01731 [chloroplast] + 0.0144323 prot_P56761 [chloroplast] + 0.00342562 prot_P56779 [chloroplast] + 0.00150243 prot_P56781 [chloroplast] + 0.0025454 prot_P56782 [chloroplast] + 0.00239724 prot_P56790 [chloroplast] + 0.00163125 prot_P60129 [chloroplast] + 0.00139477 prot_P61839 [chloroplast] + 0.00161446 prot_P62095 [chloroplast] + 0.00152104 prot_P62100 [chloroplast] + 0.00138054 prot_P62109 [chloroplast] + 0.00172321 prot_P62113 [chloroplast] => O2, oxygen [chloroplast] + 4 H+, proton [thylakoidLumen] + 2 Plastoquinol-9 [chloroplast] | several | 1.10.3.9 | ATTanz_1_CG10300 and ATTanz_1_CG10540 and ATTanz_1_CG11040 and ATTanz_1_CG11450 and ATTanz_1_1G15490 and ATTanz_1_1G42390 and ATTanz_1_1G59910 and ATTanz_1_1G70640 and ATTanz_1_2G14190 and ATTanz_1_2G29960 and ATTanz_1_3G30260 and ATTanz_1_4G28350 and ATTanz_1_5G66040 and AtCg00070 and AtCg00080 and AtCg00220 and AtCg00270 and AtCg00300 and AtCg00550 and AtCg00560 and AtCg00570 and AtCg00580 and AtCg00690 and AtCg00700 | -
photosystem II | 2 H2O, water [chloroplast] + 4 H+, proton [chloroplast] + 4 Photon [chloroplast] + 2 Plastoquinone-9 [chloroplast] + 0.00847227 prot_G00024 [chloroplast] + 0.00585607 prot_G00137 [chloroplast] + 0.00852701 prot_G00232 [chloroplast] + 0.0043989 prot_G00284 [chloroplast] + 0.00411388 prot_G00503 [chloroplast] + 0.00354605 prot_G00579 [chloroplast] + 0.0105973 prot_G00800 [chloroplast] + 0.00334461 prot_G00816 [chloroplast] + 0.00747528 prot_G01199 [chloroplast] + 0.0162694 prot_G01576 [chloroplast] + 0.0106965 prot_G01588 [chloroplast] + 0.0033811 prot_G01664 [chloroplast] + 0.014829 prot_G01779 [chloroplast] + 0.0144323 prot_P56761 [chloroplast] + 0.00342562 prot_P56779 [chloroplast] + 0.00150243 prot_P56781 [chloroplast] + 0.0025454 prot_P56782 [chloroplast] + 0.00239724 prot_P56790 [chloroplast] + 0.00163125 prot_P60129 [chloroplast] + 0.00139477 prot_P61839 [chloroplast] + 0.00161446 prot_P62095 [chloroplast] + 0.00152104 prot_P62100 [chloroplast] + 0.00138054 prot_P62109 [chloroplast] + 0.00172321 prot_P62113 [chloroplast] => O2, oxygen [chloroplast] + 4 H+, proton [thylakoidLumen] + 2 Plastoquinol-9 [chloroplast] | several | 1.10.3.9 | ATTanz_1_CG10360 and ATTanz_1_CG10430 and ATTanz_1_CG10730 and ATTanz_1_CG11260 and ATTanz_1_1G15490 and ATTanz_1_1G42390 and ATTanz_1_1G59910 and ATTanz_1_1G70640 and ATTanz_1_2G14190 and ATTanz_1_2G29960 and ATTanz_1_3G30260 and ATTanz_1_3G46540 and ATTanz_1_4G14150 and AtCg00070 and AtCg00080 and AtCg00220 and AtCg00270 and AtCg00300 and AtCg00550 and AtCg00560 and AtCg00570 and AtCg00580 and AtCg00690 and AtCg00700 | -
photosystem II | 2 H2O, water [chloroplast] + 4 H+, proton [chloroplast] + 4 Photon [chloroplast] + 2 Plastoquinone-9 [chloroplast] + 0.00847227 prot_G00024 [chloroplast] + 0.00585607 prot_G00137 [chloroplast] + 0.00852701 prot_G00232 [chloroplast] + 0.0043989 prot_G00284 [chloroplast] + 0.00411388 prot_G00503 [chloroplast] + 0.00354605 prot_G00579 [chloroplast] + 0.0105973 prot_G00800 [chloroplast] + 0.00334461 prot_G00816 [chloroplast] + 0.00747528 prot_G01199 [chloroplast] + 0.0162694 prot_G01576 [chloroplast] + 0.0118793 prot_G01589 [chloroplast] + 0.0266649 prot_G01696 [chloroplast] + 0.0033811 prot_G01740 [chloroplast] + 0.0144323 prot_P56761 [chloroplast] + 0.00342562 prot_P56779 [chloroplast] + 0.00150243 prot_P56781 [chloroplast] + 0.0025454 prot_P56782 [chloroplast] + 0.00239724 prot_P56790 [chloroplast] + 0.00163125 prot_P60129 [chloroplast] + 0.00139477 prot_P61839 [chloroplast] + 0.00161446 prot_P62095 [chloroplast] + 0.00152104 prot_P62100 [chloroplast] + 0.00138054 prot_P62109 [chloroplast] + 0.00172321 prot_P62113 [chloroplast] => O2, oxygen [chloroplast] + 4 H+, proton [thylakoidLumen] + 2 Plastoquinol-9 [chloroplast] | several | 1.10.3.9 | ATTanz_1_CG10300 and ATTanz_1_CG10590 and ATTanz_1_CG10730 and ATTanz_1_CG11160 and ATTanz_1_1G15490 and ATTanz_1_1G42390 and ATTanz_1_1G59910 and ATTanz_1_1G70640 and ATTanz_1_2G14190 and ATTanz_1_2G29960 and ATTanz_1_3G30260 and ATTanz_1_3G46540 and ATTanz_1_4G14150 and AtCg00070 and AtCg00080 and AtCg00220 and AtCg00270 and AtCg00300 and AtCg00550 and AtCg00560 and AtCg00570 and AtCg00580 and AtCg00690 and AtCg00700 | -
photosystem II | 2 H2O, water [chloroplast] + 4 H+, proton [chloroplast] + 4 Photon [chloroplast] + 2 Plastoquinone-9 [chloroplast] + 0.00847227 prot_G00024 [chloroplast] + 0.00585607 prot_G00137 [chloroplast] + 0.00852701 prot_G00232 [chloroplast] + 0.0043989 prot_G00284 [chloroplast] + 0.00411388 prot_G00503 [chloroplast] + 0.00354605 prot_G00579 [chloroplast] + 0.0105973 prot_G00800 [chloroplast] + 0.00334461 prot_G00816 [chloroplast] + 0.00747528 prot_G01199 [chloroplast] + 0.0033811 prot_G01568 [chloroplast] + 0.0266649 prot_G01619 [chloroplast] + 0.0118793 prot_G01706 [chloroplast] + 0.0170967 prot_G01717 [chloroplast] + 0.0144323 prot_P56761 [chloroplast] + 0.00342562 prot_P56779 [chloroplast] + 0.00150243 prot_P56781 [chloroplast] + 0.0025454 prot_P56782 [chloroplast] + 0.00239724 prot_P56790 [chloroplast] + 0.00163125 prot_P60129 [chloroplast] + 0.00139477 prot_P61839 [chloroplast] + 0.00161446 prot_P62095 [chloroplast] + 0.00152104 prot_P62100 [chloroplast] + 0.00138054 prot_P62109 [chloroplast] + 0.00172321 prot_P62113 [chloroplast] => O2, oxygen [chloroplast] + 4 H+, proton [thylakoidLumen] + 2 Plastoquinol-9 [chloroplast] | several | 1.10.3.9 | ATTanz_1_CG10190 and ATTanz_1_CG10500 and ATTanz_1_CG10940 and ATTanz_1_CG11150 and ATTanz_1_1G15490 and ATTanz_1_1G42390 and ATTanz_1_1G59910 and ATTanz_1_1G70640 and ATTanz_1_2G14190 and ATTanz_1_2G29960 and ATTanz_1_3G30260 and ATTanz_1_3G46540 and ATTanz_1_4G14150 and AtCg00070 and AtCg00080 and AtCg00220 and AtCg00270 and AtCg00300 and AtCg00550 and AtCg00560 and AtCg00570 and AtCg00580 and AtCg00690 and AtCg00700 | -
photosystem II | 2 H2O, water [chloroplast] + 4 H+, proton [chloroplast] + 4 Photon [chloroplast] + 2 Plastoquinone-9 [chloroplast] + 0.00847227 prot_G00024 [chloroplast] + 0.00585607 prot_G00137 [chloroplast] + 0.00852701 prot_G00232 [chloroplast] + 0.0043989 prot_G00284 [chloroplast] + 0.00411388 prot_G00503 [chloroplast] + 0.00354605 prot_G00579 [chloroplast] + 0.0105973 prot_G00800 [chloroplast] + 0.00334461 prot_G00816 [chloroplast] + 0.00747528 prot_G01199 [chloroplast] + 0.0266649 prot_G01619 [chloroplast] + 0.0170967 prot_G01639 [chloroplast] + 0.0118793 prot_G01706 [chloroplast] + 0.0033811 prot_G01740 [chloroplast] + 0.0144323 prot_P56761 [chloroplast] + 0.00342562 prot_P56779 [chloroplast] + 0.00150243 prot_P56781 [chloroplast] + 0.0025454 prot_P56782 [chloroplast] + 0.00239724 prot_P56790 [chloroplast] + 0.00163125 prot_P60129 [chloroplast] + 0.00139477 prot_P61839 [chloroplast] + 0.00161446 prot_P62095 [chloroplast] + 0.00152104 prot_P62100 [chloroplast] + 0.00138054 prot_P62109 [chloroplast] + 0.00172321 prot_P62113 [chloroplast] => O2, oxygen [chloroplast] + 4 H+, proton [thylakoidLumen] + 2 Plastoquinol-9 [chloroplast] | several | 1.10.3.9 | ATTanz_1_CG10190 and ATTanz_1_CG10500 and ATTanz_1_CG10930 and ATTanz_1_CG11160 and ATTanz_1_1G15490 and ATTanz_1_1G42390 and ATTanz_1_1G59910 and ATTanz_1_1G70640 and ATTanz_1_2G14190 and ATTanz_1_2G29960 and ATTanz_1_3G30260 and ATTanz_1_3G46540 and ATTanz_1_4G14150 and AtCg00070 and AtCg00080 and AtCg00220 and AtCg00270 and AtCg00300 and AtCg00550 and AtCg00560 and AtCg00570 and AtCg00580 and AtCg00690 and AtCg00700 | -
photosystem II | 2 H2O, water [chloroplast] + 4 H+, proton [chloroplast] + 4 Photon [chloroplast] + 2 Plastoquinone-9 [chloroplast] + 0.00847227 prot_G00024 [chloroplast] + 0.00585607 prot_G00137 [chloroplast] + 0.00852701 prot_G00232 [chloroplast] + 0.0043989 prot_G00284 [chloroplast] + 0.00411388 prot_G00503 [chloroplast] + 0.00354605 prot_G00579 [chloroplast] + 0.0105973 prot_G00800 [chloroplast] + 0.00334461 prot_G00816 [chloroplast] + 0.00747528 prot_G01199 [chloroplast] + 0.0162694 prot_G01576 [chloroplast] + 0.0266649 prot_G01619 [chloroplast] + 0.0118793 prot_G01706 [chloroplast] + 0.0033811 prot_G01765 [chloroplast] + 0.0144323 prot_P56761 [chloroplast] + 0.00342562 prot_P56779 [chloroplast] + 0.00150243 prot_P56781 [chloroplast] + 0.0025454 prot_P56782 [chloroplast] + 0.00239724 prot_P56790 [chloroplast] + 0.00163125 prot_P60129 [chloroplast] + 0.00139477 prot_P61839 [chloroplast] + 0.00161446 prot_P62095 [chloroplast] + 0.00152104 prot_P62100 [chloroplast] + 0.00138054 prot_P62109 [chloroplast] + 0.00172321 prot_P62113 [chloroplast] => O2, oxygen [chloroplast] + 4 H+, proton [thylakoidLumen] + 2 Plastoquinol-9 [chloroplast] | several | 1.10.3.9 | ATTanz_1_CG10190 and ATTanz_1_CG10500 and ATTanz_1_CG10730 and ATTanz_1_CG11360 and ATTanz_1_1G15490 and ATTanz_1_1G42390 and ATTanz_1_1G59910 and ATTanz_1_1G70640 and ATTanz_1_2G14190 and ATTanz_1_2G29960 and ATTanz_1_3G30260 and ATTanz_1_3G46540 and ATTanz_1_4G14150 and AtCg00070 and AtCg00080 and AtCg00220 and AtCg00270 and AtCg00300 and AtCg00550 and AtCg00560 and AtCg00570 and AtCg00580 and AtCg00690 and AtCg00700 | -
photosystem II | 2 H2O, water [chloroplast] + 4 H+, proton [chloroplast] + 4 Photon [chloroplast] + 2 Plastoquinone-9 [chloroplast] + 0.00847227 prot_G00024 [chloroplast] + 0.00585607 prot_G00137 [chloroplast] + 0.00852701 prot_G00232 [chloroplast] + 0.0043989 prot_G00284 [chloroplast] + 0.00411388 prot_G00503 [chloroplast] + 0.00354605 prot_G00579 [chloroplast] + 0.0105973 prot_G00800 [chloroplast] + 0.00334461 prot_G00816 [chloroplast] + 0.00747528 prot_G01199 [chloroplast] + 0.0170967 prot_G01717 [chloroplast] + 0.0118793 prot_G01726 [chloroplast] + 0.0033811 prot_G01740 [chloroplast] + 0.014829 prot_G01779 [chloroplast] + 0.0144323 prot_P56761 [chloroplast] + 0.00342562 prot_P56779 [chloroplast] + 0.00150243 prot_P56781 [chloroplast] + 0.0025454 prot_P56782 [chloroplast] + 0.00239724 prot_P56790 [chloroplast] + 0.00163125 prot_P60129 [chloroplast] + 0.00139477 prot_P61839 [chloroplast] + 0.00161446 prot_P62095 [chloroplast] + 0.00152104 prot_P62100 [chloroplast] + 0.00138054 prot_P62109 [chloroplast] + 0.00172321 prot_P62113 [chloroplast] => O2, oxygen [chloroplast] + 4 H+, proton [thylakoidLumen] + 2 Plastoquinol-9 [chloroplast] | several | 1.10.3.9 | ATTanz_1_CG10040 and ATTanz_1_CG10430 and ATTanz_1_CG11150 and ATTanz_1_CG11160 and ATTanz_1_1G15490 and ATTanz_1_1G42390 and ATTanz_1_1G59910 and ATTanz_1_1G70640 and ATTanz_1_2G14190 and ATTanz_1_2G29960 and ATTanz_1_3G30260 and ATTanz_1_3G46540 and ATTanz_1_4G14150 and AtCg00070 and AtCg00080 and AtCg00220 and AtCg00270 and AtCg00300 and AtCg00550 and AtCg00560 and AtCg00570 and AtCg00580 and AtCg00690 and AtCg00700 | -
photosystem II | 2 H2O, water [chloroplast] + 4 H+, proton [chloroplast] + 4 Photon [chloroplast] + 2 Plastoquinone-9 [chloroplast] + 0.00847227 prot_G00024 [chloroplast] + 0.00585607 prot_G00137 [chloroplast] + 0.00852701 prot_G00232 [chloroplast] + 0.0043989 prot_G00284 [chloroplast] + 0.00411388 prot_G00503 [chloroplast] + 0.00354605 prot_G00579 [chloroplast] + 0.0105973 prot_G00800 [chloroplast] + 0.00334461 prot_G00816 [chloroplast] + 0.00747528 prot_G01199 [chloroplast] + 0.0033811 prot_G01568 [chloroplast] + 0.0106965 prot_G01588 [chloroplast] + 0.0170967 prot_G01639 [chloroplast] + 0.0266649 prot_G01698 [chloroplast] + 0.0144323 prot_P56761 [chloroplast] + 0.00342562 prot_P56779 [chloroplast] + 0.00150243 prot_P56781 [chloroplast] + 0.0025454 prot_P56782 [chloroplast] + 0.00239724 prot_P56790 [chloroplast] + 0.00163125 prot_P60129 [chloroplast] + 0.00139477 prot_P61839 [chloroplast] + 0.00161446 prot_P62095 [chloroplast] + 0.00152104 prot_P62100 [chloroplast] + 0.00138054 prot_P62109 [chloroplast] + 0.00172321 prot_P62113 [chloroplast] => O2, oxygen [chloroplast] + 4 H+, proton [thylakoidLumen] + 2 Plastoquinol-9 [chloroplast] | several | 1.10.3.9 | ATTanz_1_CG10360 and ATTanz_1_CG10540 and ATTanz_1_CG10930 and ATTanz_1_CG10940 and ATTanz_1_1G15490 and ATTanz_1_1G42390 and ATTanz_1_1G59910 and ATTanz_1_1G70640 and ATTanz_1_2G14190 and ATTanz_1_2G29960 and ATTanz_1_3G30260 and ATTanz_1_3G46540 and ATTanz_1_4G14150 and AtCg00070 and AtCg00080 and AtCg00220 and AtCg00270 and AtCg00300 and AtCg00550 and AtCg00560 and AtCg00570 and AtCg00580 and AtCg00690 and AtCg00700 | -
photosystem II | 2 H2O, water [chloroplast] + 4 H+, proton [chloroplast] + 4 Photon [chloroplast] + 2 Plastoquinone-9 [chloroplast] + 0.00847227 prot_G00024 [chloroplast] + 0.00585607 prot_G00137 [chloroplast] + 0.00852701 prot_G00232 [chloroplast] + 0.0043989 prot_G00284 [chloroplast] + 0.00411388 prot_G00503 [chloroplast] + 0.00354605 prot_G00579 [chloroplast] + 0.0105973 prot_G00800 [chloroplast] + 0.00334461 prot_G00816 [chloroplast] + 0.00747528 prot_G01199 [chloroplast] + 0.0033811 prot_G01568 [chloroplast] + 0.0118793 prot_G01589 [chloroplast] + 0.0170967 prot_G01601 [chloroplast] + 0.0266649 prot_G01619 [chloroplast] + 0.0144323 prot_P56761 [chloroplast] + 0.00342562 prot_P56779 [chloroplast] + 0.00150243 prot_P56781 [chloroplast] + 0.0025454 prot_P56782 [chloroplast] + 0.00239724 prot_P56790 [chloroplast] + 0.00163125 prot_P60129 [chloroplast] + 0.00139477 prot_P61839 [chloroplast] + 0.00161446 prot_P62095 [chloroplast] + 0.00152104 prot_P62100 [chloroplast] + 0.00138054 prot_P62109 [chloroplast] + 0.00172321 prot_P62113 [chloroplast] => O2, oxygen [chloroplast] + 4 H+, proton [thylakoidLumen] + 2 Plastoquinol-9 [chloroplast] | several | 1.10.3.9 | ATTanz_1_CG10300 and ATTanz_1_CG10500 and ATTanz_1_CG10940 and ATTanz_1_CG11030 and ATTanz_1_1G15490 and ATTanz_1_1G42390 and ATTanz_1_1G59910 and ATTanz_1_1G70640 and ATTanz_1_2G14190 and ATTanz_1_2G29960 and ATTanz_1_3G30260 and ATTanz_1_3G46540 and ATTanz_1_4G14150 and AtCg00070 and AtCg00080 and AtCg00220 and AtCg00270 and AtCg00300 and AtCg00550 and AtCg00560 and AtCg00570 and AtCg00580 and AtCg00690 and AtCg00700 | -
photosystem II | 2 H2O, water [chloroplast] + 4 H+, proton [chloroplast] + 4 Photon [chloroplast] + 2 Plastoquinone-9 [chloroplast] + 0.00847227 prot_G00024 [chloroplast] + 0.00585607 prot_G00137 [chloroplast] + 0.00852701 prot_G00232 [chloroplast] + 0.0043989 prot_G00284 [chloroplast] + 0.00411388 prot_G00503 [chloroplast] + 0.00354605 prot_G00579 [chloroplast] + 0.0105973 prot_G00800 [chloroplast] + 0.00334461 prot_G00816 [chloroplast] + 0.00747528 prot_G01199 [chloroplast] + 0.0118793 prot_G01589 [chloroplast] + 0.0266649 prot_G01619 [chloroplast] + 0.0033811 prot_G01636 [chloroplast] + 0.0170967 prot_G01639 [chloroplast] + 0.0144323 prot_P56761 [chloroplast] + 0.00342562 prot_P56779 [chloroplast] + 0.00150243 prot_P56781 [chloroplast] + 0.0025454 prot_P56782 [chloroplast] + 0.00239724 prot_P56790 [chloroplast] + 0.00163125 prot_P60129 [chloroplast] + 0.00139477 prot_P61839 [chloroplast] + 0.00161446 prot_P62095 [chloroplast] + 0.00152104 prot_P62100 [chloroplast] + 0.00138054 prot_P62109 [chloroplast] + 0.00172321 prot_P62113 [chloroplast] => O2, oxygen [chloroplast] + 4 H+, proton [thylakoidLumen] + 2 Plastoquinol-9 [chloroplast] | several | 1.10.3.9 | ATTanz_1_CG10300 and ATTanz_1_CG10500 and ATTanz_1_CG10930 and ATTanz_1_CG11040 and ATTanz_1_1G15490 and ATTanz_1_1G42390 and ATTanz_1_1G59910 and ATTanz_1_1G70640 and ATTanz_1_2G14190 and ATTanz_1_2G29960 and ATTanz_1_3G30260 and ATTanz_1_3G46540 and ATTanz_1_4G14150 and AtCg00070 and AtCg00080 and AtCg00220 and AtCg00270 and AtCg00300 and AtCg00550 and AtCg00560 and AtCg00570 and AtCg00580 and AtCg00690 and AtCg00700 | -

Subsystem: Lightreactions